Amino acids and related molecules in an organism or community that the file does not name
Subsystem of MYb375 (Mvgnu/glyclact), a genome-scale metabolic model of an organism or community that the file does not name. It holds 6 reactions and 2 genes.
The model file names no subsystems; reactions are grouped by the subsystem or pathway that their identifiers have in BiGG, VMH, KEGG or MetaCyc, so a group may be only a fragment of its pathway.

reaction | equation | compartment | EC | gene rule | PMID
HIBHr: 3 hydroxyisobutyryl CoA hydrolase | H2O + S 3 Hydroxyisobutyryl CoA C25H38N7O18P3S -> 3-Hydroxy-2-methylpropanoate + CoA + 2 H+ | cytosol | 3.1.2.4 | - | -
METSR_R1: L methionine R oxide reductase  trdrd | L methionine R oxide + Reduced thioredoxin -> H2O + L-Methionine + Oxidized thioredoxin | cytosol | - | - | -
METSR_S1: L methionine S oxide reductase  trdrd | L Methionine S oxide + Reduced thioredoxin -> H2O + L-Methionine + Oxidized thioredoxin | cytosol | 1.8.4.13, 1.8.4.14 | - | -
SALADC2: Sulfinoalanine decarboxylase | L-Cysteate + H+ -> CO2 + Taurine | cytosol | 4.1.1.15, 4.1.1.29 | - | -
TRPAS1: Tryptophanase  L cysteine | L-Cysteine + H2O -> Hydrogen sulfide + Ammonium + Pyruvate | cytosol | 4.4.1.1, 4.4.1.28, 4.4.1.8 | NOEGBLFC_02632 | -
UNK5: 2 keto 4 methylthiobutyrate transamination | 2-keto-4-methylthiobutyrate + L-Aspartate -> L-Methionine + Oxaloacetate | cytosol | - | NOEGBLFC_01692 | -